modelSCE_SOD (edkerk/pcSecYeastSpecies): Reactions with no subsystem (part 41 of 128)
Organism: Saccharomyces cerevisiae S288C
21258 reactions and 874 genes.

- YMR298W_misf_G4 -> YMR298W_misf_G5 in the endoplasmic reticulum. YMR298W sec Cue1p Ubc6p Ubc7p Hrd1p Hrd3p Der1p complex, no gene assigned.
- YMR298W_misf_G4 -> YMR298W_misf_G5 in the endoplasmic reticulum. YMR298W_ERADM2_sec_Cue1p_Ubc6p_Ubc7p_Doa10p_complex, no gene assigned.
- YMR298W_misf -> YMR298W_misf2 in the endoplasmic reticulum. YMR298W_cycle_accumulation, no gene assigned.
- 40 H2O + 40 ATP + YMR298W_misf2 -> 40 H+ + 40 phosphate + 40 ADP + YMR298W_misfolding_acc in the endoplasmic reticulum. YMR298W cycle accumulation sec acc kar2p complex, no gene assigned.
- YMR298W_misf_G6 -> YMR298W_misfolding in the cytoplasm. YMR298W ERAD sec Dsk2p Rad23p Uba1p complex, no gene assigned.
- YMR298W_misfolding -> YMR298W_subunit in the cytoplasm. YMR298W_degradation_misfolding_c, no gene assigned.
- 167 H2O + 167 ATP + YMR298W_subunit -> 167 H+ + 167 phosphate + 11 L-glutamate + 2 L-methionine + 5 L-alanine + 2 L-glutamine + 167 ADP + 8 L-aspartate + 8 L-glycine + 6 L-arginine + 5 L-asparagine + 7 L-serine + 5 L-cysteine + 5 L-histidine + 11 L-isoleucine + 8 L-proline + 6 L-threonine + 2 L-tryptophan + 10 L-tyrosine + 8 L-leucine + 7 L-lysine + 5 L-phenylalanine + 9 L-valine in the cytoplasm. r_YMR298W_subunit_degradation, no gene assigned.
- H2O + GTP + YMR298W -> H+ + phosphate + GDP + YMR298W_COP_coated in the endoplasmic reticulum. YMR298W_COPII_TransM_ERGL1B_sec_Sec12p_Sar1p_Sec23p_Sec24p_Bet1p_Bos1p_complex Pre budding complex forming for soluble proteins, no gene assigned.
- YMR298W -> YMR298W_mature in the Golgi. YMR298W Mature, no gene assigned.
- YMR301C_peptide -> YMR301C_folding in the mitochondrion. YMR301C folding into m, no gene assigned.
- YMR301C_folding -> YMR301C_misfolding in the mitochondrion. YMR301C Misfolding, no gene assigned.
- YMR301C_misfolding -> YMR301C_subunit in the mitochondrion. YMR301C Misfolding, no gene assigned.
- YMR306W_misfolding -> YMR306W_subunit in the cytoplasm. YMR306W_degradation_misfolding_c, no gene assigned.
- 2320 H2O + 2320 ATP + YMR306W_subunit -> 2320 H+ + 2320 phosphate + 103 L-glutamate + 44 L-methionine + 92 L-alanine + 61 L-glutamine + 2320 ADP + 70 L-aspartate + 89 L-glycine + 82 L-arginine + 80 L-asparagine + 133 L-serine + 26 L-cysteine + 38 L-histidine + 132 L-isoleucine + 75 L-proline + 96 L-threonine + 39 L-tryptophan + 81 L-tyrosine + 206 L-leucine + 100 L-lysine + 154 L-phenylalanine + 85 L-valine in the cytoplasm. r_YMR306W_subunit_degradation, no gene assigned.
- 8 GDP-alpha-D-mannose + YMR306W_M8 -> 8 GDP + YMR306W_M8_GNG_G1 in the Golgi. YMR306W M8 GLNG Golgi N linked glycosylation I sec Och1p complex, no gene assigned.
- 72 GDP-alpha-D-mannose + YMR306W_M8_GNG_G1 -> 72 GDP + YMR306W_M8_GNG_G2 in the Golgi. YMR306W M8 GLNG Golgi N linked glycosylation II sec MPOLI complex, no gene assigned.
- 240 GDP-alpha-D-mannose + YMR306W_M8_GNG_G2 -> 240 GDP + YMR306W_M8_GNG_G3 in the Golgi. YMR306W M8 GLNG Golgi N linked glycosylation III sec MPoLII complex, no gene assigned.
- 8 GDP-alpha-D-mannose + YMR306W_M8_GNG_G3 -> 8 GDP + YMR306W_M8_GNG_G4 in the Golgi. YMR306W M8 GLNG Golgi N linked glycosylation II sec Mnn1p Mnn2p Mnn5p complex, no gene assigned.
- YMR306W_M8_GNG_G4 -> YMR306W_M8_GNG_G4_mature in the Golgi. YMR306W_M8_GNG_G4 Mature, no gene assigned.
- YMR313C_peptide -> YMR313C_folding in the lipid particle. YMR313C folding into lp, no gene assigned.
- YMR313C_folding -> YMR313C_misfolding in the lipid particle. YMR313C Misfolding, no gene assigned.
- YMR313C_misfolding -> YMR313C_subunit in the lipid particle. YMR313C Misfolding, no gene assigned.
- 14 H2O + 14 ATP + YMR319C -> 14 H+ + 14 phosphate + 14 ADP + YMR319C_misf in the endoplasmic reticulum. YMR319C ERAD misfold sec Kar2p complex, no gene assigned.
- YMR319C_misf -> YMR319C_misf_G1 in the endoplasmic reticulum. YMR319C_ERAD2B, no gene assigned.
- YMR319C_misf_G1 -> YMR319C_misf_G2 in the endoplasmic reticulum. YMR319C_ER no real function3, no gene assigned.
- YMR319C_misf_G2 -> YMR319C_misf_G3 in the endoplasmic reticulum. YMR319C_ER no real function4, no gene assigned.
- YMR319C_misf_G3 -> YMR319C_misf_G4 in the endoplasmic reticulum. YMR319C_GPImisfoldII, no gene assigned.
- YMR319C_misf_G4 -> YMR319C_misf_G5 in the endoplasmic reticulum. YMR319C_Survaliancecplx formation of misfoled protein_Yos9p_Hrd3p_Hrd1p_Usa1p_Der1p, no gene assigned.
- YMR319C_misf -> YMR319C_misf2 in the endoplasmic reticulum. YMR319C_cycle_accumulation, no gene assigned.
- 140 H2O + 140 ATP + YMR319C_misf2 -> 140 H+ + 140 phosphate + 140 ADP + YMR319C_misfolding_acc in the endoplasmic reticulum. YMR319C cycle accumulation sec acc kar2p complex, no gene assigned.
- YMR319C_misf_G6 -> YMR319C_misfolding in the cytoplasm. YMR319C ERAD sec Dsk2p Rad23p Uba1p complex, no gene assigned.
- YMR319C_misfolding -> YMR319C_subunit in the cytoplasm. YMR319C_degradation_misfolding_c, no gene assigned.
- 717 H2O + 717 ATP + YMR319C_subunit -> 717 H+ + 717 phosphate + 35 L-glutamate + 14 L-methionine + 31 L-alanine + 17 L-glutamine + 717 ADP + 32 L-aspartate + 38 L-glycine + 30 L-arginine + 24 L-asparagine + 34 L-serine + 9 L-cysteine + 10 L-histidine + 53 L-isoleucine + 19 L-proline + 36 L-threonine + 16 L-tryptophan + 19 L-tyrosine + 41 L-leucine + 23 L-lysine + 28 L-phenylalanine + 44 L-valine in the cytoplasm. r_YMR319C_subunit_degradation, no gene assigned.
- H2O + GTP + YMR319C -> H+ + phosphate + GDP + YMR319C_COP_coated in the endoplasmic reticulum. YMR319C_COPII_TransM_ERGL1B_sec_Sec12p_Sar1p_Sec23p_Sec24p_Bet1p_Bos1p_complex Pre budding complex forming for soluble proteins, no gene assigned.
- YMR319C -> YMR319C_mature in the Golgi. YMR319C Mature, no gene assigned.
- YNL003C_peptide -> YNL003C_folding in the mitochondrion. YNL003C folding into m, no gene assigned.
- YNL003C_folding -> YNL003C_misfolding in the mitochondrion. YNL003C Misfolding, no gene assigned.
- YNL003C_misfolding -> YNL003C_subunit in the mitochondrion. YNL003C Misfolding, no gene assigned.
- YNL029C_misfolding -> YNL029C_subunit in the cytoplasm. YNL029C_degradation_misfolding_c, no gene assigned.
- 651 H2O + 651 ATP + YNL029C_subunit -> 651 H+ + 651 phosphate + 40 L-glutamate + 11 L-methionine + 18 L-alanine + 16 L-glutamine + 651 ADP + 38 L-aspartate + 26 L-glycine + 25 L-arginine + 31 L-asparagine + 29 L-serine + 11 L-cysteine + 16 L-histidine + 33 L-isoleucine + 16 L-proline + 19 L-threonine + 11 L-tryptophan + 26 L-tyrosine + 38 L-leucine + 33 L-lysine + 40 L-phenylalanine + 25 L-valine in the cytoplasm. r_YNL029C_subunit_degradation, no gene assigned.
- GDP-alpha-D-mannose + YNL029C_M8 -> GDP + YNL029C_M8_GNG_G1 in the Golgi. YNL029C M8 GLNG Golgi N linked glycosylation I sec Och1p complex, no gene assigned.
- 9 GDP-alpha-D-mannose + YNL029C_M8_GNG_G1 -> 9 GDP + YNL029C_M8_GNG_G2 in the Golgi. YNL029C M8 GLNG Golgi N linked glycosylation II sec MPOLI complex, no gene assigned.
- 30 GDP-alpha-D-mannose + YNL029C_M8_GNG_G2 -> 30 GDP + YNL029C_M8_GNG_G3 in the Golgi. YNL029C M8 GLNG Golgi N linked glycosylation III sec MPoLII complex, no gene assigned.
- GDP-alpha-D-mannose + YNL029C_M8_GNG_G3 -> GDP + YNL029C_M8_GNG_G4 in the Golgi. YNL029C M8 GLNG Golgi N linked glycosylation II sec Mnn1p Mnn2p Mnn5p complex, no gene assigned.
- YNL029C_M8_GNG_G4 -> YNL029C_M8_GNG_G4_mature in the Golgi. YNL029C_M8_GNG_G4 Mature, no gene assigned.
- YNL029C_mature -> YNL029C_folding in the endoplasmic reticulum. YNL029C_M8_GNG_G4_mature_GLER3_final demand, no gene assigned.
- YNL037C_peptide -> YNL037C_folding in the mitochondrion. YNL037C folding into m, no gene assigned.
- YNL037C_folding -> YNL037C_misfolding in the mitochondrion. YNL037C Misfolding, no gene assigned.
- YNL037C_misfolding -> YNL037C_subunit in the mitochondrion. YNL037C Misfolding, no gene assigned.
- 6-O-2-O-((2-aminoethyl)phosphoryl)-alpha-D-mannosyl-(1-2)-{alpha-D-mannosyl-2-O-((2-aminoethyl)phosphoryl)-(1-2)-alpha-D-mannosyl-(1-6)-2-O-((2-aminoethyl)phosphoryl)-alpha-D-mannosyl-(1-4)-alpha-D-glucosaminyl}-O-acyl-1-phosphatidyl-1D-myo-inositol + YNL038W -> H2O + YNL038W_GPI_G1 in the endoplasmic reticulum. YNL038W_GPI_the luminal part of the protein is attached to a GPI anchor via a phosphoethanolaminethe luminal part of the protein is attached to a GPI anchor via a phosphoethanolamine_GPIR_complex, no gene assigned.
- H2O + YNL038W_GPI_G2 -> oleate + YNL038W_GPI_G3 in the endoplasmic reticulum. YNL038W_GPI_removal of the unsaturated acyl chain at the sn-2 position of diacylglycerol to form lyso-GPI_Per1p, no gene assigned.
- hexacosanoyl-CoA + YNL038W_GPI_G3 -> H+ + CoA + YNL038W_GPI_G4 in the endoplasmic reticulum. YNL038W_GPI_C26 saturated acyl chain is transferred to the sn-2 position_Gup1p, no gene assigned.
- YNL038W_GPI_G6_misf_G6 -> YNL038W_misfolding in the cytoplasm. YNL038W GPI G6 ERAD sec Dsk2p Rad23p Uba1p complex, no gene assigned.
- YNL038W_misfolding -> YNL038W_subunit in the cytoplasm. YNL038W_degradation_misfolding_c, no gene assigned.
- 297 H2O + 297 ATP + YNL038W_subunit -> 297 H+ + 297 phosphate + 13 L-glutamate + 5 L-methionine + 4 L-alanine + 10 L-glutamine + 297 ADP + 6 L-aspartate + 11 L-glycine + 18 L-arginine + 13 L-asparagine + 16 L-serine + 2 L-cysteine + 2 L-histidine + 28 L-isoleucine + 7 L-proline + 9 L-threonine + L-tryptophan + 7 L-tyrosine + 24 L-leucine + 18 L-lysine + 18 L-phenylalanine + 18 L-valine in the cytoplasm. r_YNL038W_subunit_degradation, no gene assigned.
- YNL038W_GPI_G6 -> YNL038W_GPI_G6_mature in the Golgi. YNL038W_GPI_G6 Mature, no gene assigned.
- YNL048W_misfolding -> YNL048W_subunit in the cytoplasm. YNL048W_degradation_misfolding_c, no gene assigned.
- 685 H2O + 685 ATP + YNL048W_subunit -> 685 H+ + 685 phosphate + 24 L-glutamate + 11 L-methionine + 23 L-alanine + 16 L-glutamine + 685 ADP + 30 L-aspartate + 28 L-glycine + 16 L-arginine + 30 L-asparagine + 37 L-serine + 7 L-cysteine + 8 L-histidine + 47 L-isoleucine + 27 L-proline + 23 L-threonine + 14 L-tryptophan + 23 L-tyrosine + 50 L-leucine + 50 L-lysine + 31 L-phenylalanine + 33 L-valine in the cytoplasm. r_YNL048W_subunit_degradation, no gene assigned.
- 4 GDP-alpha-D-mannose + YNL048W_M8 -> 4 GDP + YNL048W_M8_GNG_G1 in the Golgi. YNL048W M8 GLNG Golgi N linked glycosylation I sec Och1p complex, no gene assigned.
- 36 GDP-alpha-D-mannose + YNL048W_M8_GNG_G1 -> 36 GDP + YNL048W_M8_GNG_G2 in the Golgi. YNL048W M8 GLNG Golgi N linked glycosylation II sec MPOLI complex, no gene assigned.
- 120 GDP-alpha-D-mannose + YNL048W_M8_GNG_G2 -> 120 GDP + YNL048W_M8_GNG_G3 in the Golgi. YNL048W M8 GLNG Golgi N linked glycosylation III sec MPoLII complex, no gene assigned.
- 4 GDP-alpha-D-mannose + YNL048W_M8_GNG_G3 -> 4 GDP + YNL048W_M8_GNG_G4 in the Golgi. YNL048W M8 GLNG Golgi N linked glycosylation II sec Mnn1p Mnn2p Mnn5p complex, no gene assigned.
- YNL048W_M8_GNG_G4 -> YNL048W_M8_GNG_G4_mature in the Golgi. YNL048W_M8_GNG_G4 Mature, no gene assigned.
- YNL052W_peptide -> YNL052W_folding in the mitochondrion. YNL052W folding into m, no gene assigned.
- YNL052W_folding -> YNL052W_misfolding in the mitochondrion. YNL052W Misfolding, no gene assigned.
- YNL052W_misfolding -> YNL052W_subunit in the mitochondrion. YNL052W Misfolding, no gene assigned.
- 15 H2O + 15 ATP + YNL065W -> 15 H+ + 15 phosphate + 15 ADP + YNL065W_misf in the endoplasmic reticulum. YNL065W ERAD misfold sec Kar2p complex, no gene assigned.
- YNL065W_misf -> YNL065W_misf_G1 in the endoplasmic reticulum. YNL065W_ERAD2B, no gene assigned.
- YNL065W_misf_G1 -> YNL065W_misf_G2 in the endoplasmic reticulum. YNL065W_ER no real function3, no gene assigned.
- YNL065W_misf_G2 -> YNL065W_misf_G3 in the endoplasmic reticulum. YNL065W_ER no real function4, no gene assigned.
- YNL065W_misf_G3 -> YNL065W_misf_G4 in the endoplasmic reticulum. YNL065W_GPImisfoldII, no gene assigned.
- YNL065W_misf_G4 -> YNL065W_misf_G5 in the endoplasmic reticulum. YNL065W_Survaliancecplx formation of misfoled protein_Yos9p_Hrd3p_Hrd1p_Usa1p_Der1p, no gene assigned.
- YNL065W_misf -> YNL065W_misf2 in the endoplasmic reticulum. YNL065W_cycle_accumulation, no gene assigned.
- 150 H2O + 150 ATP + YNL065W_misf2 -> 150 H+ + 150 phosphate + 150 ADP + YNL065W_misfolding_acc in the endoplasmic reticulum. YNL065W cycle accumulation sec acc kar2p complex, no gene assigned.
- YNL065W_misf_G6 -> YNL065W_misfolding in the cytoplasm. YNL065W ERAD sec Dsk2p Rad23p Uba1p complex, no gene assigned.
- YNL065W_misfolding -> YNL065W_subunit in the cytoplasm. YNL065W_degradation_misfolding_c, no gene assigned.
- 761 H2O + 761 ATP + YNL065W_subunit -> 761 H+ + 761 phosphate + 20 L-glutamate + 19 L-methionine + 33 L-alanine + 17 L-glutamine + 761 ADP + 23 L-aspartate + 46 L-glycine + 25 L-arginine + 20 L-asparagine + 51 L-serine + 15 L-cysteine + 7 L-histidine + 48 L-isoleucine + 25 L-proline + 42 L-threonine + 10 L-tryptophan + 21 L-tyrosine + 64 L-leucine + 32 L-lysine + 38 L-phenylalanine + 31 L-valine in the cytoplasm. r_YNL065W_subunit_degradation, no gene assigned.
- H2O + GTP + YNL065W -> H+ + phosphate + GDP + YNL065W_COP_coated in the endoplasmic reticulum. YNL065W_COPII_TransM_ERGL1B_sec_Sec12p_Sar1p_Sec23p_Sec24p_Bet1p_Bos1p_complex Pre budding complex forming for soluble proteins, no gene assigned.
- YNL065W -> YNL065W_mature in the Golgi. YNL065W Mature, no gene assigned.
- YNL071W_peptide -> YNL071W_folding in the mitochondrion. YNL071W folding into m, no gene assigned.
- YNL071W_folding -> YNL071W_misfolding in the mitochondrion. YNL071W Misfolding, no gene assigned.
- YNL071W_misfolding -> YNL071W_subunit in the mitochondrion. YNL071W Misfolding, no gene assigned.
- YNL073W_peptide -> YNL073W_folding in the mitochondrion. YNL073W folding into m, no gene assigned.
- YNL073W_folding -> YNL073W_misfolding in the mitochondrion. YNL073W Misfolding, no gene assigned.
- YNL073W_misfolding -> YNL073W_subunit in the mitochondrion. YNL073W Misfolding, no gene assigned.
- 18 H2O + 18 ATP + YNL101W -> 18 H+ + 18 phosphate + 18 ADP + YNL101W_misf in the endoplasmic reticulum. YNL101W ERAD misfold sec Kar2p complex, no gene assigned.
- YNL101W_misf -> YNL101W_misf_G1 in the endoplasmic reticulum. YNL101W_ERAD2B, no gene assigned.
- YNL101W_misf_G1 -> YNL101W_misf_G2 in the endoplasmic reticulum. YNL101W_ER no real function3, no gene assigned.
- YNL101W_misf_G2 -> YNL101W_misf_G3 in the endoplasmic reticulum. YNL101W_ER no real function4, no gene assigned.
- YNL101W_misf_G3 -> YNL101W_misf_G4 in the endoplasmic reticulum. YNL101W_GPImisfoldII, no gene assigned.
- YNL101W_misf_G4 -> YNL101W_misf_G5 in the endoplasmic reticulum. YNL101W_Survaliancecplx formation of misfoled protein_Yos9p_Hrd3p_Hrd1p_Usa1p_Der1p, no gene assigned.
- YNL101W_misf -> YNL101W_misf2 in the endoplasmic reticulum. YNL101W_cycle_accumulation, no gene assigned.
- 180 H2O + 180 ATP + YNL101W_misf2 -> 180 H+ + 180 phosphate + 180 ADP + YNL101W_misfolding_acc in the endoplasmic reticulum. YNL101W cycle accumulation sec acc kar2p complex, no gene assigned.
- YNL101W_misf_G6 -> YNL101W_misfolding in the cytoplasm. YNL101W ERAD sec Dsk2p Rad23p Uba1p complex, no gene assigned.
- YNL101W_misfolding -> YNL101W_subunit in the cytoplasm. YNL101W_degradation_misfolding_c, no gene assigned.
- 926 H2O + 926 ATP + YNL101W_subunit -> 926 H+ + 926 phosphate + 22 L-glutamate + 21 L-methionine + 35 L-alanine + 16 L-glutamine + 926 ADP + 33 L-aspartate + 42 L-glycine + 34 L-arginine + 43 L-asparagine + 75 L-serine + 4 L-cysteine + 15 L-histidine + 66 L-isoleucine + 35 L-proline + 35 L-threonine + 6 L-tryptophan + 22 L-tyrosine + 75 L-leucine + 35 L-lysine + 54 L-phenylalanine + 46 L-valine in the cytoplasm. r_YNL101W_subunit_degradation, no gene assigned.
- H2O + GTP + YNL101W -> H+ + phosphate + GDP + YNL101W_COP_coated in the endoplasmic reticulum. YNL101W_COPII_TransM_ERGL1B_sec_Sec12p_Sar1p_Sec23p_Sec24p_Bet1p_Bos1p_complex Pre budding complex forming for soluble proteins, no gene assigned.
- YNL101W -> YNL101W_mature in the Golgi. YNL101W Mature, no gene assigned.
- YNL129W_peptide -> YNL129W_folding in the vacuole. YNL129W folding into v, no gene assigned.
- YNL129W_folding -> YNL129W_misfolding in the vacuole. YNL129W Misfolding, no gene assigned.
- YNL129W_misfolding -> YNL129W_subunit in the vacuole. YNL129W Misfolding, no gene assigned.
- YNL130C_peptide -> YNL130C_folding in the mitochondrion. YNL130C folding into m, no gene assigned.
- YNL130C_folding -> YNL130C_misfolding in the mitochondrion. YNL130C Misfolding, no gene assigned.
- YNL130C_misfolding -> YNL130C_subunit in the mitochondrion. YNL130C Misfolding, no gene assigned.
- YNL142W_misfolding -> YNL142W_subunit in the cytoplasm. YNL142W_degradation_misfolding_c, no gene assigned.
- 621 H2O + 621 ATP + YNL142W_subunit -> 621 H+ + 621 phosphate + 12 L-glutamate + 16 L-methionine + 47 L-alanine + 7 L-glutamine + 621 ADP + 19 L-aspartate + 55 L-glycine + 13 L-arginine + 18 L-asparagine + 35 L-serine + 12 L-cysteine + 10 L-histidine + 33 L-isoleucine + 18 L-proline + 30 L-threonine + 17 L-tryptophan + 16 L-tyrosine + 47 L-leucine + 15 L-lysine + 23 L-phenylalanine + 36 L-valine in the cytoplasm. r_YNL142W_subunit_degradation, no gene assigned.
- GDP-alpha-D-mannose + YNL142W_M8 -> GDP + YNL142W_M8_GNG_G1 in the Golgi. YNL142W M8 GLNG Golgi N linked glycosylation I sec Och1p complex, no gene assigned.
- 9 GDP-alpha-D-mannose + YNL142W_M8_GNG_G1 -> 9 GDP + YNL142W_M8_GNG_G2 in the Golgi. YNL142W M8 GLNG Golgi N linked glycosylation II sec MPOLI complex, no gene assigned.
- 30 GDP-alpha-D-mannose + YNL142W_M8_GNG_G2 -> 30 GDP + YNL142W_M8_GNG_G3 in the Golgi. YNL142W M8 GLNG Golgi N linked glycosylation III sec MPoLII complex, no gene assigned.
- GDP-alpha-D-mannose + YNL142W_M8_GNG_G3 -> GDP + YNL142W_M8_GNG_G4 in the Golgi. YNL142W M8 GLNG Golgi N linked glycosylation II sec Mnn1p Mnn2p Mnn5p complex, no gene assigned.
- YNL142W_M8_GNG_G4 -> YNL142W_M8_GNG_G4_mature in the Golgi. YNL142W_M8_GNG_G4 Mature, no gene assigned.
- YNL169C_peptide -> YNL169C_folding in the mitochondrion. YNL169C folding into m, no gene assigned.
- YNL169C_folding -> YNL169C_misfolding in the mitochondrion. YNL169C Misfolding, no gene assigned.
- YNL169C_misfolding -> YNL169C_subunit in the mitochondrion. YNL169C Misfolding, no gene assigned.
- 28 H2O + 28 ATP + YNL192W -> 28 H+ + 28 phosphate + 28 ADP + YNL192W_misf in the endoplasmic reticulum. YNL192W ERAD misfold sec Kar2p complex, no gene assigned.
- YNL192W_misf -> YNL192W_misf_G1 in the endoplasmic reticulum. YNL192W_ERAD2B, no gene assigned.
- YNL192W_misf_G1 -> YNL192W_misf_G2 in the endoplasmic reticulum. YNL192W_ER no real function3, no gene assigned.
- YNL192W_misf_G2 -> YNL192W_misf_G3 in the endoplasmic reticulum. YNL192W_ER no real function4, no gene assigned.
- YNL192W_misf_G3 -> YNL192W_misf_G4 in the endoplasmic reticulum. YNL192W_GPImisfoldII, no gene assigned.
- YNL192W_misf_G4 -> YNL192W_misf_G5 in the endoplasmic reticulum. YNL192W_Survaliancecplx formation of misfoled protein_Yos9p_Hrd3p_Hrd1p_Usa1p_Der1p, no gene assigned.
- YNL192W_misf -> YNL192W_misf2 in the endoplasmic reticulum. YNL192W_cycle_accumulation, no gene assigned.
- 280 H2O + 280 ATP + YNL192W_misf2 -> 280 H+ + 280 phosphate + 280 ADP + YNL192W_misfolding_acc in the endoplasmic reticulum. YNL192W cycle accumulation sec acc kar2p complex, no gene assigned.
- YNL192W_misf_G6 -> YNL192W_misfolding in the cytoplasm. YNL192W ERAD sec Dsk2p Rad23p Uba1p complex, no gene assigned.
- YNL192W_misfolding -> YNL192W_subunit in the cytoplasm. YNL192W_degradation_misfolding_c, no gene assigned.
- 1470 H2O + 1470 ATP + YNL192W_subunit -> 1470 H+ + 1470 phosphate + 67 L-glutamate + 30 L-methionine + 50 L-alanine + 42 L-glutamine + 1470 ADP + 58 L-aspartate + 58 L-glycine + 52 L-arginine + 92 L-asparagine + 102 L-serine + 16 L-cysteine + 22 L-histidine + 78 L-isoleucine + 45 L-proline + 65 L-threonine + 14 L-tryptophan + 62 L-tyrosine + 95 L-leucine + 57 L-lysine + 66 L-phenylalanine + 61 L-valine in the cytoplasm. r_YNL192W_subunit_degradation, no gene assigned.
- H2O + GTP + YNL192W -> H+ + phosphate + GDP + YNL192W_COP_coated in the endoplasmic reticulum. YNL192W_COPII_TransM_ERGL1B_sec_Sec12p_Sar1p_Sec23p_Sec24p_Bet1p_Bos1p_complex Pre budding complex forming for soluble proteins, no gene assigned.
- YNL192W -> YNL192W_mature in the Golgi. YNL192W Mature, no gene assigned.
- YNL202W_peptide -> YNL202W_folding in the peroxisome. YNL202W folding into p, no gene assigned.
- YNL202W_folding -> YNL202W_misfolding in the peroxisome. YNL202W Misfolding, no gene assigned.
- YNL202W_misfolding -> YNL202W_subunit in the peroxisome. YNL202W Misfolding, no gene assigned.
- 14 H2O + 14 ATP + YNL219C -> 14 H+ + 14 phosphate + 14 ADP + YNL219C_misf in the endoplasmic reticulum. YNL219C ERAD misfold sec Kar2p complex, no gene assigned.
- YNL219C_misf -> YNL219C_misf_G1 in the endoplasmic reticulum. YNL219C_ERAD2B, no gene assigned.
- YNL219C_misf_G1 -> YNL219C_misf_G2 in the endoplasmic reticulum. YNL219C_ER no real function3, no gene assigned.
- YNL219C_misf_G2 -> YNL219C_misf_G3 in the endoplasmic reticulum. YNL219C_ER no real function4, no gene assigned.
- YNL219C_misf_G3 -> YNL219C_misf_G4 in the endoplasmic reticulum. YNL219C_GPImisfoldII, no gene assigned.
- YNL219C_misf_G4 -> YNL219C_misf_G5 in the endoplasmic reticulum. YNL219C sec Cue1p Ubc6p Ubc7p Hrd1p Hrd3p Der1p complex, no gene assigned.
- YNL219C_misf_G4 -> YNL219C_misf_G5 in the endoplasmic reticulum. YNL219C_ERADM2_sec_Cue1p_Ubc6p_Ubc7p_Doa10p_complex, no gene assigned.
- YNL219C_misf -> YNL219C_misf2 in the endoplasmic reticulum. YNL219C_cycle_accumulation, no gene assigned.
- 140 H2O + 140 ATP + YNL219C_misf2 -> 140 H+ + 140 phosphate + 140 ADP + YNL219C_misfolding_acc in the endoplasmic reticulum. YNL219C cycle accumulation sec acc kar2p complex, no gene assigned.
- YNL219C_misf_G6 -> YNL219C_misfolding in the cytoplasm. YNL219C ERAD sec Dsk2p Rad23p Uba1p complex, no gene assigned.
- YNL219C_misfolding -> YNL219C_subunit in the cytoplasm. YNL219C_degradation_misfolding_c, no gene assigned.
- 694 H2O + 694 ATP + YNL219C_subunit -> 694 H+ + 694 phosphate + 21 L-glutamate + 7 L-methionine + 32 L-alanine + 12 L-glutamine + 694 ADP + 15 L-aspartate + 27 L-glycine + 19 L-arginine + 33 L-asparagine + 36 L-serine + 10 L-cysteine + 11 L-histidine + 45 L-isoleucine + 33 L-proline + 25 L-threonine + 16 L-tryptophan + 26 L-tyrosine + 68 L-leucine + 24 L-lysine + 44 L-phenylalanine + 31 L-valine in the cytoplasm. r_YNL219C_subunit_degradation, no gene assigned.
- H2O + GTP + YNL219C -> H+ + phosphate + GDP + YNL219C_COP_coated in the endoplasmic reticulum. YNL219C_COPII_TransM_ERGL1B_sec_Sec12p_Sar1p_Sec23p_Sec24p_Bet1p_Bos1p_complex Pre budding complex forming for soluble proteins, no gene assigned.
- YNL219C -> YNL219C_mature in the Golgi. YNL219C Mature, no gene assigned.
- YNL256W_peptide -> YNL256W_folding in the mitochondrion. YNL256W folding into m, no gene assigned.
- YNL256W_folding -> YNL256W_misfolding in the mitochondrion. YNL256W Misfolding, no gene assigned.
- YNL256W_misfolding -> YNL256W_subunit in the mitochondrion. YNL256W Misfolding, no gene assigned.
- YNL267W_peptide -> YNL267W_folding in the nucleus. YNL267W folding into n, no gene assigned.
- YNL267W_folding -> YNL267W_misfolding in the nucleus. YNL267W Misfolding, no gene assigned.
- YNL267W_misfolding -> YNL267W_subunit in the nucleus. YNL267W Misfolding, no gene assigned.
- 15 H2O + 15 ATP + YNL268W -> 15 H+ + 15 phosphate + 15 ADP + YNL268W_misf in the endoplasmic reticulum. YNL268W ERAD misfold sec Kar2p complex, no gene assigned.
- YNL268W_misf -> YNL268W_misf_G1 in the endoplasmic reticulum. YNL268W_ERAD2B, no gene assigned.
- YNL268W_misf_G1 -> YNL268W_misf_G2 in the endoplasmic reticulum. YNL268W_ER no real function3, no gene assigned.
- YNL268W_misf_G2 -> YNL268W_misf_G3 in the endoplasmic reticulum. YNL268W_ER no real function4, no gene assigned.
- YNL268W_misf_G3 -> YNL268W_misf_G4 in the endoplasmic reticulum. YNL268W_GPImisfoldII, no gene assigned.
- YNL268W_misf_G4 -> YNL268W_misf_G5 in the endoplasmic reticulum. YNL268W_Survaliancecplx formation of misfoled protein_Yos9p_Hrd3p_Hrd1p_Usa1p_Der1p, no gene assigned.
- YNL268W_misf -> YNL268W_misf2 in the endoplasmic reticulum. YNL268W_cycle_accumulation, no gene assigned.
- 150 H2O + 150 ATP + YNL268W_misf2 -> 150 H+ + 150 phosphate + 150 ADP + YNL268W_misfolding_acc in the endoplasmic reticulum. YNL268W cycle accumulation sec acc kar2p complex, no gene assigned.
- YNL268W_misf_G6 -> YNL268W_misfolding in the cytoplasm. YNL268W ERAD sec Dsk2p Rad23p Uba1p complex, no gene assigned.
- YNL268W_misfolding -> YNL268W_subunit in the cytoplasm. YNL268W_degradation_misfolding_c, no gene assigned.
- 794 H2O + 794 ATP + YNL268W_subunit -> 794 H+ + 794 phosphate + 29 L-glutamate + 13 L-methionine + 54 L-alanine + 19 L-glutamine + 794 ADP + 20 L-aspartate + 45 L-glycine + 21 L-arginine + 30 L-asparagine + 45 L-serine + 6 L-cysteine + 9 L-histidine + 61 L-isoleucine + 23 L-proline + 31 L-threonine + 16 L-tryptophan + 27 L-tyrosine + 46 L-leucine + 26 L-lysine + 40 L-phenylalanine + 51 L-valine in the cytoplasm. r_YNL268W_subunit_degradation, no gene assigned.
- H2O + GTP + YNL268W -> H+ + phosphate + GDP + YNL268W_COP_coated in the endoplasmic reticulum. YNL268W_COPII_TransM_ERGL1B_sec_Sec12p_Sar1p_Sec23p_Sec24p_Bet1p_Bos1p_complex Pre budding complex forming for soluble proteins, no gene assigned.
- YNL268W -> YNL268W_mature in the Golgi. YNL268W Mature, no gene assigned.
- 14 H2O + 14 ATP + YNL270C -> 14 H+ + 14 phosphate + 14 ADP + YNL270C_misf in the endoplasmic reticulum. YNL270C ERAD misfold sec Kar2p complex, no gene assigned.
- YNL270C_misf -> YNL270C_misf_G1 in the endoplasmic reticulum. YNL270C_ERAD2B, no gene assigned.
- YNL270C_misf_G1 -> YNL270C_misf_G2 in the endoplasmic reticulum. YNL270C_ER no real function3, no gene assigned.
- YNL270C_misf_G2 -> YNL270C_misf_G3 in the endoplasmic reticulum. YNL270C_ER no real function4, no gene assigned.
- YNL270C_misf_G3 -> YNL270C_misf_G4 in the endoplasmic reticulum. YNL270C_GPImisfoldII, no gene assigned.
- YNL270C_misf_G4 -> YNL270C_misf_G5 in the endoplasmic reticulum. YNL270C_Survaliancecplx formation of misfoled protein_Yos9p_Hrd3p_Hrd1p_Usa1p_Der1p, no gene assigned.
- YNL270C_misf -> YNL270C_misf2 in the endoplasmic reticulum. YNL270C_cycle_accumulation, no gene assigned.
- 140 H2O + 140 ATP + YNL270C_misf2 -> 140 H+ + 140 phosphate + 140 ADP + YNL270C_misfolding_acc in the endoplasmic reticulum. YNL270C cycle accumulation sec acc kar2p complex, no gene assigned.
- YNL270C_misf_G6 -> YNL270C_misfolding in the cytoplasm. YNL270C ERAD sec Dsk2p Rad23p Uba1p complex, no gene assigned.
- YNL270C_misfolding -> YNL270C_subunit in the cytoplasm. YNL270C_degradation_misfolding_c, no gene assigned.
- 744 H2O + 744 ATP + YNL270C_subunit -> 744 H+ + 744 phosphate + 28 L-glutamate + 13 L-methionine + 43 L-alanine + 18 L-glutamine + 744 ADP + 18 L-aspartate + 44 L-glycine + 24 L-arginine + 18 L-asparagine + 51 L-serine + 7 L-cysteine + 3 L-histidine + 54 L-isoleucine + 24 L-proline + 26 L-threonine + 16 L-tryptophan + 20 L-tyrosine + 54 L-leucine + 24 L-lysine + 45 L-phenylalanine + 44 L-valine in the cytoplasm. r_YNL270C_subunit_degradation, no gene assigned.
- H2O + GTP + YNL270C -> H+ + phosphate + GDP + YNL270C_COP_coated in the endoplasmic reticulum. YNL270C_COPII_TransM_ERGL1B_sec_Sec12p_Sar1p_Sec23p_Sec24p_Bet1p_Bos1p_complex Pre budding complex forming for soluble proteins, no gene assigned.
- YNL270C -> YNL270C_mature in the Golgi. YNL270C Mature, no gene assigned.
- 14 H2O + 14 ATP + YNL275W -> 14 H+ + 14 phosphate + 14 ADP + YNL275W_misf in the endoplasmic reticulum. YNL275W ERAD misfold sec Kar2p complex, no gene assigned.
- YNL275W_misf -> YNL275W_misf_G1 in the endoplasmic reticulum. YNL275W_ERAD2B, no gene assigned.
- YNL275W_misf_G1 -> YNL275W_misf_G2 in the endoplasmic reticulum. YNL275W_ER no real function3, no gene assigned.
- YNL275W_misf_G2 -> YNL275W_misf_G3 in the endoplasmic reticulum. YNL275W_ER no real function4, no gene assigned.
- YNL275W_misf_G3 -> YNL275W_misf_G4 in the endoplasmic reticulum. YNL275W_GPImisfoldII, no gene assigned.
- YNL275W_misf_G4 -> YNL275W_misf_G5 in the endoplasmic reticulum. YNL275W_Survaliancecplx formation of misfoled protein_Yos9p_Hrd3p_Hrd1p_Usa1p_Der1p, no gene assigned.
- YNL275W_misf -> YNL275W_misf2 in the endoplasmic reticulum. YNL275W_cycle_accumulation, no gene assigned.
- 140 H2O + 140 ATP + YNL275W_misf2 -> 140 H+ + 140 phosphate + 140 ADP + YNL275W_misfolding_acc in the endoplasmic reticulum. YNL275W cycle accumulation sec acc kar2p complex, no gene assigned.
- YNL275W_misf_G6 -> YNL275W_misfolding in the cytoplasm. YNL275W ERAD sec Dsk2p Rad23p Uba1p complex, no gene assigned.
- YNL275W_misfolding -> YNL275W_subunit in the cytoplasm. YNL275W_degradation_misfolding_c, no gene assigned.
- 748 H2O + 748 ATP + YNL275W_subunit -> 748 H+ + 748 phosphate + 21 L-glutamate + 15 L-methionine + 31 L-alanine + 18 L-glutamine + 748 ADP + 26 L-aspartate + 32 L-glycine + 23 L-arginine + 25 L-asparagine + 48 L-serine + 10 L-cysteine + 11 L-histidine + 44 L-isoleucine + 26 L-proline + 38 L-threonine + 6 L-tryptophan + 19 L-tyrosine + 65 L-leucine + 26 L-lysine + 52 L-phenylalanine + 41 L-valine in the cytoplasm. r_YNL275W_subunit_degradation, no gene assigned.
- H2O + GTP + YNL275W -> H+ + phosphate + GDP + YNL275W_COP_coated in the endoplasmic reticulum. YNL275W_COPII_TransM_ERGL1B_sec_Sec12p_Sar1p_Sec23p_Sec24p_Bet1p_Bos1p_complex Pre budding complex forming for soluble proteins, no gene assigned.
- YNL275W -> YNL275W_mature in the Golgi. YNL275W Mature, no gene assigned.
- 11 H2O + 11 ATP + YNL280C -> 11 H+ + 11 phosphate + 11 ADP + YNL280C_misf in the endoplasmic reticulum. YNL280C ERAD misfold sec Kar2p complex, no gene assigned.
- YNL280C_misf -> YNL280C_misf_G1 in the endoplasmic reticulum. YNL280C_ERAD2B, no gene assigned.
- YNL280C_misf_G1 -> YNL280C_misf_G2 in the endoplasmic reticulum. YNL280C_ER no real function3, no gene assigned.
- YNL280C_misf_G2 -> YNL280C_misf_G3 in the endoplasmic reticulum. YNL280C_ER no real function4, no gene assigned.
- YNL280C_misf_G3 -> YNL280C_misf_G4 in the endoplasmic reticulum. YNL280C_GPImisfoldII, no gene assigned.
- YNL280C_misf_G4 -> YNL280C_misf_G5 in the endoplasmic reticulum. YNL280C sec Cue1p Ubc6p Ubc7p Hrd1p Hrd3p Der1p complex, no gene assigned.
- YNL280C_misf_G4 -> YNL280C_misf_G5 in the endoplasmic reticulum. YNL280C_ERADM2_sec_Cue1p_Ubc6p_Ubc7p_Doa10p_complex, no gene assigned.
- YNL280C_misf -> YNL280C_misf2 in the endoplasmic reticulum. YNL280C_cycle_accumulation, no gene assigned.
- 110 H2O + 110 ATP + YNL280C_misf2 -> 110 H+ + 110 phosphate + 110 ADP + YNL280C_misfolding_acc in the endoplasmic reticulum. YNL280C cycle accumulation sec acc kar2p complex, no gene assigned.
- YNL280C_misf_G6 -> YNL280C_misfolding in the cytoplasm. YNL280C ERAD sec Dsk2p Rad23p Uba1p complex, no gene assigned.
- YNL280C_misfolding -> YNL280C_subunit in the cytoplasm. YNL280C_degradation_misfolding_c, no gene assigned.
- 569 H2O + 569 ATP + YNL280C_subunit -> 569 H+ + 569 phosphate + 19 L-glutamate + 11 L-methionine + 16 L-alanine + 14 L-glutamine + 569 ADP + 15 L-aspartate + 37 L-glycine + 18 L-arginine + 20 L-asparagine + 23 L-serine + 7 L-cysteine + 9 L-histidine + 36 L-isoleucine + 15 L-proline + 19 L-threonine + 13 L-tryptophan + 25 L-tyrosine + 65 L-leucine + 25 L-lysine + 28 L-phenylalanine + 24 L-valine in the cytoplasm. r_YNL280C_subunit_degradation, no gene assigned.
- H2O + GTP + YNL280C -> H+ + phosphate + GDP + YNL280C_COP_coated in the endoplasmic reticulum. YNL280C_COPII_TransM_ERGL1B_sec_Sec12p_Sar1p_Sec23p_Sec24p_Bet1p_Bos1p_complex Pre budding complex forming for soluble proteins, no gene assigned.
- YNL280C -> YNL280C_mature in the Golgi. YNL280C Mature, no gene assigned.
- YNL280C_mature -> YNL280C_folding in the endoplasmic reticulum. YNL280C_mature_GLER3_final demand, no gene assigned.
- YNL292W_peptide -> YNL292W_folding in the nucleus. YNL292W folding into n, no gene assigned.
- YNL292W_folding -> YNL292W_misfolding in the nucleus. YNL292W Misfolding, no gene assigned.
- YNL292W_misfolding -> YNL292W_subunit in the nucleus. YNL292W Misfolding, no gene assigned.
- YNL315C_peptide -> YNL315C_folding in the mitochondrion. YNL315C folding into m, no gene assigned.
- YNL315C_folding -> YNL315C_misfolding in the mitochondrion. YNL315C Misfolding, no gene assigned.
- YNL315C_misfolding -> YNL315C_subunit in the mitochondrion. YNL315C Misfolding, no gene assigned.
- 14 H2O + 14 ATP + YNL318C -> 14 H+ + 14 phosphate + 14 ADP + YNL318C_misf in the endoplasmic reticulum. YNL318C ERAD misfold sec Kar2p complex, no gene assigned.
- YNL318C_misf -> YNL318C_misf_G1 in the endoplasmic reticulum. YNL318C_ERAD2B, no gene assigned.
- YNL318C_misf_G1 -> YNL318C_misf_G2 in the endoplasmic reticulum. YNL318C_ER no real function3, no gene assigned.
- YNL318C_misf_G2 -> YNL318C_misf_G3 in the endoplasmic reticulum. YNL318C_ER no real function4, no gene assigned.
- YNL318C_misf_G3 -> YNL318C_misf_G4 in the endoplasmic reticulum. YNL318C_GPImisfoldII, no gene assigned.
- YNL318C_misf_G4 -> YNL318C_misf_G5 in the endoplasmic reticulum. YNL318C_Survaliancecplx formation of misfoled protein_Yos9p_Hrd3p_Hrd1p_Usa1p_Der1p, no gene assigned.
- YNL318C_misf -> YNL318C_misf2 in the endoplasmic reticulum. YNL318C_cycle_accumulation, no gene assigned.
- 140 H2O + 140 ATP + YNL318C_misf2 -> 140 H+ + 140 phosphate + 140 ADP + YNL318C_misfolding_acc in the endoplasmic reticulum. YNL318C cycle accumulation sec acc kar2p complex, no gene assigned.
- YNL318C_misf_G6 -> YNL318C_misfolding in the cytoplasm. YNL318C ERAD sec Dsk2p Rad23p Uba1p complex, no gene assigned.
- YNL318C_misfolding -> YNL318C_subunit in the cytoplasm. YNL318C_degradation_misfolding_c, no gene assigned.
- 702 H2O + 702 ATP + YNL318C_subunit -> 702 H+ + 702 phosphate + 23 L-glutamate + 19 L-methionine + 22 L-alanine + 14 L-glutamine + 702 ADP + 17 L-aspartate + 43 L-glycine + 14 L-arginine + 29 L-asparagine + 36 L-serine + 10 L-cysteine + 7 L-histidine + 68 L-isoleucine + 17 L-proline + 37 L-threonine + 11 L-tryptophan + 24 L-tyrosine + 54 L-leucine + 27 L-lysine + 37 L-phenylalanine + 32 L-valine in the cytoplasm. r_YNL318C_subunit_degradation, no gene assigned.
- H2O + GTP + YNL318C -> H+ + phosphate + GDP + YNL318C_COP_coated in the endoplasmic reticulum. YNL318C_COPII_TransM_ERGL1B_sec_Sec12p_Sar1p_Sec23p_Sec24p_Bet1p_Bos1p_complex Pre budding complex forming for soluble proteins, no gene assigned.
- YNL318C -> YNL318C_mature in the Golgi. YNL318C Mature, no gene assigned.
- 22 H2O + 22 ATP + YNL325C -> 22 H+ + 22 phosphate + 22 ADP + YNL325C_misf in the endoplasmic reticulum. YNL325C ERAD misfold sec Kar2p complex, no gene assigned.
- YNL325C_misf -> YNL325C_misf_G1 in the endoplasmic reticulum. YNL325C_ERAD2B, no gene assigned.
- YNL325C_misf_G1 -> YNL325C_misf_G2 in the endoplasmic reticulum. YNL325C_ER no real function3, no gene assigned.
- YNL325C_misf_G2 -> YNL325C_misf_G3 in the endoplasmic reticulum. YNL325C_ER no real function4, no gene assigned.
- YNL325C_misf_G3 -> YNL325C_misf_G4 in the endoplasmic reticulum. YNL325C_GPImisfoldII, no gene assigned.
- YNL325C_misf_G4 -> YNL325C_misf_G5 in the endoplasmic reticulum. YNL325C_Survaliancecplx formation of misfoled protein_Yos9p_Hrd3p_Hrd1p_Usa1p_Der1p, no gene assigned.
- YNL325C_misf -> YNL325C_misf2 in the endoplasmic reticulum. YNL325C_cycle_accumulation, no gene assigned.
- 220 H2O + 220 ATP + YNL325C_misf2 -> 220 H+ + 220 phosphate + 220 ADP + YNL325C_misfolding_acc in the endoplasmic reticulum. YNL325C cycle accumulation sec acc kar2p complex, no gene assigned.
- YNL325C_misf_G6 -> YNL325C_misfolding in the cytoplasm. YNL325C ERAD sec Dsk2p Rad23p Uba1p complex, no gene assigned.
- YNL325C_misfolding -> YNL325C_subunit in the cytoplasm. YNL325C_degradation_misfolding_c, no gene assigned.
- 1142 H2O + 1142 ATP + YNL325C_subunit -> 1142 H+ + 1142 phosphate + 53 L-glutamate + 21 L-methionine + 35 L-alanine + 28 L-glutamine + 1142 ADP + 69 L-aspartate + 46 L-glycine + 40 L-arginine + 54 L-asparagine + 59 L-serine + 11 L-cysteine + 24 L-histidine + 72 L-isoleucine + 28 L-proline + 61 L-threonine + 14 L-tryptophan + 45 L-tyrosine + 76 L-leucine + 56 L-lysine + 45 L-phenylalanine + 43 L-valine in the cytoplasm. r_YNL325C_subunit_degradation, no gene assigned.
- H2O + GTP + YNL325C -> H+ + phosphate + GDP + YNL325C_COP_coated in the endoplasmic reticulum. YNL325C_s_COPII_normal_ERGL1A_sec_Sec12p_Sar1p_Sec23p_Sec24p_Erv29p_Bet1p_Bos1p_complex Pre budding complex forming for soluble proteins, no gene assigned.
- YNL325C -> YNL325C_mature in the Golgi. YNL325C Mature, no gene assigned.
- YNR001C_peptide -> YNR001C_folding in the mitochondrion. YNR001C folding into m, no gene assigned.
- YNR001C_folding -> YNR001C_misfolding in the mitochondrion. YNR001C Misfolding, no gene assigned.
- YNR001C_misfolding -> YNR001C_subunit in the mitochondrion. YNR001C Misfolding, no gene assigned.
- 17 H2O + 17 ATP + YNR008W -> 17 H+ + 17 phosphate + 17 ADP + YNR008W_misf in the endoplasmic reticulum. YNR008W ERAD misfold sec Kar2p complex, no gene assigned.
- YNR008W_misf -> YNR008W_misf_G1 in the endoplasmic reticulum. YNR008W_ERAD2B, no gene assigned.
- YNR008W_misf_G1 -> YNR008W_misf_G2 in the endoplasmic reticulum. YNR008W_ER no real function3, no gene assigned.
- YNR008W_misf_G2 -> YNR008W_misf_G3 in the endoplasmic reticulum. YNR008W_ER no real function4, no gene assigned.
- YNR008W_misf_G3 -> YNR008W_misf_G4 in the endoplasmic reticulum. YNR008W_GPImisfoldII, no gene assigned.
- YNR008W_misf_G4 -> YNR008W_misf_G5 in the endoplasmic reticulum. YNR008W sec Cue1p Ubc6p Ubc7p Hrd1p Hrd3p Der1p complex, no gene assigned.
- YNR008W_misf_G4 -> YNR008W_misf_G5 in the endoplasmic reticulum. YNR008W_ERADM2_sec_Cue1p_Ubc6p_Ubc7p_Doa10p_complex, no gene assigned.